One subsystem of AGORA2 Mobiluncus mulieris ATCC 35243, a genome-scale metabolic model of Mobiluncus mulieris ATCC 35243, version 2.01: 4 reactions and 3 genes.
Reactions are grouped by the subsystem they have in other AGORA2 strains.

- Dimethylallyl diphosphate + Isopentenyl diphosphate -> Geranyl diphosphate + Diphosphate in the cytoplasm. Dimethylallyltranstransferase (EC 2.5.1.1), encoded by unknown genes and HMPREF0577_RS04365 and unknown gene. Rhea 22411; KEGG R01658; MetaNetX MNXR97512.
- Geranyl diphosphate + Isopentenyl diphosphate -> Farnesyl diphosphate + Diphosphate in the cytoplasm. Geranyltranstransferase (EC 2.5.1.10), encoded by HMPREF0577_RS00265 or (unknown gene and HMPREF0577_RS04365 and unknown genes. Rhea 19364; KEGG R02003; MetaNetX MNXR99634.
- Farnesyl diphosphate + Isopentenyl diphosphate -> 2-trans,6-trans,10-trans-geranylgeranyl diphosphate(3-) + Diphosphate in the cytoplasm. Farnesyltranstransferase (EC 2.5.1.29), encoded by HMPREF0577_RS00265 or HMPREF0577_RS04365. MetaNetX MNXR55435.
- Farnesyl diphosphate + Isopentenyl diphosphate -> Diphosphate + trans,trans,cis-Geranylgeranyl diphosphate in the cytoplasm. Farnesyltranstransferase (Trans, Trans, Cis-Geranylgeranyl Diphosphate-Generating) (EC 2.5.1.-), encoded by HMPREF0577_RS01910. MetaNetX MNXR99666.

Subsystem: Cholesterol metabolism